One subsystem of AGORA2 Streptococcus pneumoniae PCS8106, a genome-scale metabolic model of Streptococcus pneumoniae PCS8106, version 2.01: 3 reactions and 1 gene.

- H2O + 1D-myo-inositol 1-phosphate(2-) -> myo-inositol + phosphate in the cytosol. Myo-Inositol 1-Phosphatase (EC 3.1.3.25), encoded by PCS8106_RS04765.
- H2O + 1D-myo-inositol 3-phosphate(2-) -> myo-inositol + phosphate in the cytosol. Myo-Inositol 3-Phosphatase (EC 3.1.3.25), encoded by PCS8106_RS04765.
- H2O + 1D-myo-inositol 4-phosphate(2-) -> myo-inositol + phosphate in the cytosol. Myo-Inositol 4-Phosphatase (EC 3.1.3.25), encoded by PCS8106_RS04765.

Subsystem: Inositol phosphate metabolism